One subsystem of Path2Models BMID000000142038, a genome-scale metabolic model of Blochmannia vafer (strain BVAF): 2 reactions and 2 genes.
The model assigns no subsystems; reactions are grouped by the KEGG pathway of their KEGG reaction, so a group may be only a fragment of its pathway. Arrows are two-way because the pipeline did not curate directions.

1. 2-Oxoadipate:lipoamde 2-oxidoreductase(decarboxylating and acceptor-succinylating), EC 1.2.4.2
   2 H(+) + 2-oxoadipate(2-) + Enzyme N6-(lipoyl)lysine <-> CO(2) + [Dihydrolipoyllysine-residue succinyltransferase] S-glutaryldihydrolipoyllysine  (intracellular)
   Genes: BVAF_333

2. Glutaryl-CoA:dihydrolipoamide S-succinyltransferase, EC 2.3.1.61
   dihydrolipoylprotein + glutaryl-CoA(5-) <-> CoA + [Dihydrolipoyllysine-residue succinyltransferase] S-glutaryldihydrolipoyllysine  (intracellular)
   Genes: BVAF_334

Subsystem: Lysine degradation